Leukotriene metabolism in Homo sapiens (part 2 of 2)
Subsystem of blankName (saracardoso/Metabolic_Models), a genome-scale metabolic model of Homo sapiens. It holds 169 reactions and 205 genes.

84. MAR01160, EC 6.2.1.3
   5-oxo-12(R)-hydroxy-eicosa-(8E,10E,14Z)-trienoyl-CoA + AMP + PPi => 6,7-dihydro-5-oxo-LTB4 + ATP + CoA  (peroxisome)
   Genes: ACSL4 or ACSBG1 or ACSL3 or ACSBG2 or SLC27A2 or ACSL1 or ACSL6 or ACSL5 or MEIKIN
   Evidence: PMID 9784915 Closed in the default model.

85. MAR01161, EC 1.3.3.6
   5-oxo-12(R)-hydroxy-eicosa-(8E,10E,14Z)-trienoyl-CoA + O2 => 5-oxo-12(R)-hydroxy-eicosa-(2E,8E,10E,14Z)-tetraenoyl-CoA + H2O2  (mitochondria)
   Genes: ACOX3 or ACOX1
   Evidence: PMID 7649996

86. MAR01163, EC 4.2.1.17
   5-oxo-12(R)-hydroxy-eicosa-(2E,8E,10E,14Z)-tetraenoyl-CoA + H2O => 3(S),12(R)-dihydroxy-5-oxo-eicosa-(8E,10E,14Z)-trienoyl-CoA  (mitochondria)
   Genes: HADHA and EHHADH and ECHS1
   Evidence: PMID 7649996

87. MAR01165, EC 1.1.1.35, 1.1.1.211
   3(S),12(R)-dihydroxy-5-oxo-eicosa-(8E,10E,14Z)-trienoyl-CoA + NAD+ => 3,5-dioxo-12(R)-hydroxy-eicosa-(8E,10E,14Z)-trienoyl-CoA + H+ + NADH  (mitochondria)
   Genes: HSD17B10 and HADHA and HADH
   Evidence: PMID 7649996

88. MAR01167, EC 2.3.1.16, 1.1.1.211
   3,5-dioxo-12(R)-hydroxy-eicosa-(8E,10E,14Z)-trienoyl-CoA + CoA => 3-oxo-10(R)-hydroxy-octadeca-(6E,8E,12Z)-trienoyl-CoA + acetyl-CoA  (mitochondria)
   Genes: HADHA and HADHB and ACAA2
   Evidence: PMID 7649996

89. MAR01170, EC 3.1.2.2
   3-oxo-10(R)-hydroxy-octadeca-(6E,8E,12Z)-trienoyl-CoA + H2O => 3-oxo-10(R)-hydroxy-octadeca-(6E,8E,12Z)-trienoate + CoA + H+  (mitochondria)
   Genes: ACOT7 or ACOT2 or BAAT or ACOT4 or ACOT1 or ACOT6
   Evidence: PMID 11673457

90. MAR01162, EC 1.3.3.6
   5-oxo-12(R)-hydroxy-eicosa-(8E,10E,14Z)-trienoyl-CoA + O2 => 5-oxo-12(R)-hydroxy-eicosa-(2E,8E,10E,14Z)-tetraenoyl-CoA + H2O2  (peroxisome)
   Genes: ACOX3 or ACOX1
   Evidence: PMID 7649996

91. MAR01164, EC 4.2.1.17
   5-oxo-12(R)-hydroxy-eicosa-(2E,8E,10E,14Z)-tetraenoyl-CoA + H2O => 3(S),12(R)-dihydroxy-5-oxo-eicosa-(8E,10E,14Z)-trienoyl-CoA  (peroxisome)
   Genes: HADHA and EHHADH and ECI1 and ECI2
   Evidence: PMID 7649996

92. MAR01166, EC 1.1.1.35, 1.1.1.211
   3(S),12(R)-dihydroxy-5-oxo-eicosa-(8E,10E,14Z)-trienoyl-CoA + NAD+ => 3,5-dioxo-12(R)-hydroxy-eicosa-(8E,10E,14Z)-trienoyl-CoA + H+ + NADH  (peroxisome)
   Genes: ACAA1 and EHHADH and HSD17B4
   Evidence: PMID 7649996

93. MAR01168, EC 2.3.1.16
   3,5-dioxo-12(R)-hydroxy-eicosa-(8E,10E,14Z)-trienoyl-CoA + CoA => 3-oxo-10(R)-hydroxy-octadeca-(6E,8E,12Z)-trienoyl-CoA + acetyl-CoA  (peroxisome)
   Genes: ACAA1 and MYO5B
   Evidence: PMID 7649996

94. MAR01171, EC 3.1.2.2
   3-oxo-10(R)-hydroxy-octadeca-(6E,8E,12Z)-trienoyl-CoA + H2O => 3-oxo-10(R)-hydroxy-octadeca-(6E,8E,12Z)-trienoate + CoA + H+  (peroxisome)
   Genes: ACOT7 or ACOT2 or BAAT or ACOT4 or ACOT1 or ACOT6
   Evidence: PMID 11673457

95. MAR01186
   5-oxo-(6E)-12-epi-LTB4 <=> 5-oxo-12-HETE  (cytosol)
   Evidence: PMID 1326548, 7929234

96. MAR01190, EC 1.1.1.184
   5-oxo-(6E)-12-epi-LTB4 + H+ + NADPH <=> 6-trans-12-epi-LTB4 + NADP+  (cytosol)
   Genes: DHRS4 or CBR1 or CBR3
   Evidence: PMID 9694844

97. MAR01191, EC 1.1.1.184
   5-oxo-(6E)-12-epi-LTB4 + H+ + NADPH <=> 6-trans-12-epi-LTB4 + NADP+  (mitochondria)
   Genes: DHRS4 or CBR1 or CBR3
   Evidence: PMID 9694844

98. MAR01192, EC 1.1.1.184
   5-oxo-(6E)-12-epi-LTB4 + H+ + NADPH <=> 6-trans-12-epi-LTB4 + NADP+  (peroxisome)
   Genes: DHRS4 or CBR1 or CBR3
   Evidence: PMID 9694844

99. MAR01193, EC 1.14.14.1
   5-oxo-(6E)-12-epi-LTB4 + H+ + NADPH <=> 6,7-dihydro-5-oxo-12-epi-LTB4 + NADP+  (cytosol)
   Genes: CYP3A43 or CYP2D6 or CYP3A5 or CYP2C18 or CYP2E1 or CYP2J2 or CYP19A1 or CYP1B1 or CYP2C9 or CYP2C8 or CYP1A1 or CYP1A2 or CYP4B1 or CYP2U1 or CYP3A4 or CYP3A7 or CYP2C19 or CYP2S1 or CYP4F11 or CYP4Z1 or CYP4F12 or CYP4X1 or CYP4F8 or CYP2B6 or CYP2F1 or CYP2A13 or CYP2A7 or CYP2A6 or CYP3A7-CYP3A51P
   Evidence: PMID 9694844

100. MAR01197
   6,7-dihydro-12-epi-LTB4 + NADP+ <=> 6,7-dihydro-5-oxo-12-epi-LTB4 + H+ + NADPH  (cytosol)

101. MAR01200, EC 6.2.1.3
   5-oxo-12(S)-hydroxy-eicosa-(8E,10E,14Z)-trienoyl-CoA + AMP + PPi <=> 6,7-dihydro-5-oxo-12-epi-LTB4 + ATP + CoA  (cytosol)
   Genes: ACSL4 or ACSBG1 or ACSL3 or ACSBG2 or SLC27A2 or ACSL1 or ACSL6 or ACSL5 or MEIKIN
   Evidence: PMID 9784915

102. MAR01194, EC 1.14.14.1
   5-oxo-(6E)-12-epi-LTB4 + H+ + NADPH <=> 6,7-dihydro-5-oxo-12-epi-LTB4 + NADP+  (mitochondria)
   Genes: CYP3A43 or CYP2D6 or CYP3A5 or CYP2C18 or CYP2E1 or CYP2J2 or CYP19A1 or CYP1B1 or CYP2C9 or CYP2C8 or CYP1A1 or CYP1A2 or CYP4B1 or CYP2U1 or CYP3A4 or CYP3A7 or CYP2C19 or CYP2S1 or CYP4F11 or CYP4Z1 or CYP4F12 or CYP4X1 or CYP4F8 or CYP2B6 or CYP2F1 or CYP2A13 or CYP2A7 or CYP2A6 or CYP3A7-CYP3A51P
   Evidence: PMID 9694844

103. MAR01198
   6,7-dihydro-12-epi-LTB4 + NADP+ <=> 6,7-dihydro-5-oxo-12-epi-LTB4 + H+ + NADPH  (mitochondria)

104. MAR01201, EC 6.2.1.3
   5-oxo-12(S)-hydroxy-eicosa-(8E,10E,14Z)-trienoyl-CoA + AMP + PPi <=> 6,7-dihydro-5-oxo-12-epi-LTB4 + ATP + CoA  (mitochondria)
   Genes: ACSL4 or ACSBG1 or ACSL3 or ACSBG2 or SLC27A2 or ACSL1 or ACSL6 or ACSL5 or MEIKIN
   Evidence: PMID 9784915

105. MAR01195, EC 1.14.14.1
   5-oxo-(6E)-12-epi-LTB4 + H+ + NADPH <=> 6,7-dihydro-5-oxo-12-epi-LTB4 + NADP+  (endoplasmic reticulum)
   Genes: CYP3A43 or CYP2D6 or CYP3A5 or CYP2C18 or CYP2E1 or CYP2J2 or CYP19A1 or CYP1B1 or CYP2C9 or CYP2C8 or CYP1A1 or CYP1A2 or CYP4B1 or CYP2U1 or CYP3A4 or CYP3A7 or CYP2C19 or CYP2S1 or CYP4F11 or CYP4Z1 or CYP4F12 or CYP4X1 or CYP4F8 or CYP2B6 or CYP2F1 or CYP2A13 or CYP2A7 or CYP2A6 or CYP3A7-CYP3A51P
   Evidence: PMID 9694844

106. MAR01202, EC 6.2.1.3
   5-oxo-12(S)-hydroxy-eicosa-(8E,10E,14Z)-trienoyl-CoA + AMP + PPi <=> 6,7-dihydro-5-oxo-12-epi-LTB4 + ATP + CoA  (endoplasmic reticulum)
   Genes: ACSL4 or ACSBG1 or ACSL3 or ACSBG2 or SLC27A2 or ACSL1 or ACSL6 or ACSL5 or MEIKIN
   Evidence: PMID 9784915

107. MAR01196, EC 1.14.14.1
   5-oxo-(6E)-12-epi-LTB4 + H+ + NADPH <=> 6,7-dihydro-5-oxo-12-epi-LTB4 + NADP+  (peroxisome)
   Genes: CYP3A43 or CYP2D6 or CYP3A5 or CYP2C18 or CYP2E1 or CYP2J2 or CYP19A1 or CYP1B1 or CYP2C9 or CYP2C8 or CYP1A1 or CYP1A2 or CYP4B1 or CYP2U1 or CYP3A4 or CYP3A7 or CYP2C19 or CYP2S1 or CYP4F11 or CYP4Z1 or CYP4F12 or CYP4X1 or CYP4F8 or CYP2B6 or CYP2F1 or CYP2A13 or CYP2A7 or CYP2A6 or CYP3A7-CYP3A51P
   Evidence: PMID 9694844

108. MAR01199
   6,7-dihydro-12-epi-LTB4 + NADP+ <=> 6,7-dihydro-5-oxo-12-epi-LTB4 + H+ + NADPH  (peroxisome)

109. MAR01203, EC 6.2.1.3
   5-oxo-12(S)-hydroxy-eicosa-(8E,10E,14Z)-trienoyl-CoA + AMP + PPi <=> 6,7-dihydro-5-oxo-12-epi-LTB4 + ATP + CoA  (peroxisome)
   Genes: ACSL4 or ACSBG1 or ACSL3 or ACSBG2 or SLC27A2 or ACSL1 or ACSL6 or ACSL5 or MEIKIN
   Evidence: PMID 9784915

110. MAR01204, EC 1.3.3.6
   5-oxo-12(S)-hydroxy-eicosa-(8E,10E,14Z)-trienoyl-CoA + O2 => 5-oxo-12(S)-hydroxy-eicosa-(2E,8E,10E,14Z)-tetraenoyl-CoA + H2O2  (mitochondria)
   Genes: ACOX3 or ACOX1
   Evidence: PMID 7649996

111. MAR01206, EC 4.2.1.17
   5-oxo-12(S)-hydroxy-eicosa-(2E,8E,10E,14Z)-tetraenoyl-CoA + H2O => 3(S),12(S)-dihydroxy-5-oxo-eicosa-(8E,10E,14Z)-trienoyl-CoA  (mitochondria)
   Genes: HADHA and EHHADH and ECHS1
   Evidence: PMID 7649996

112. MAR01208, EC 1.1.1.35, 1.1.1.211
   3(S),12(S)-dihydroxy-5-oxo-eicosa-(8E,10E,14Z)-trienoyl-CoA + NAD+ => 3,5-dioxo-12(S)-hydroxy-eicosa-(8E,10E,14Z)-trienoyl-CoA + H+ + NADH  (mitochondria)
   Genes: HSD17B10 and HADHA and HADH
   Evidence: PMID 7649996

113. MAR01210, EC 2.3.1.16, 1.1.1.211
   3,5-dioxo-12(S)-hydroxy-eicosa-(8E,10E,14Z)-trienoyl-CoA + CoA => 3-oxo-10(S)-hydroxy-octadeca-(6E,8E,12Z)-trienoyl-CoA + acetyl-CoA  (mitochondria)
   Genes: HADHA and HADHB and ACAA2
   Evidence: PMID 7649996

114. MAR01212, EC 3.1.2.2
   3-oxo-10(S)-hydroxy-octadeca-(6E,8E,12Z)-trienoyl-CoA + H2O => 3-oxo-10(S)-hydroxy-octadeca-(6E,8E,12Z)-trienoate + CoA + H+  (mitochondria)
   Genes: ACOT7 or ACOT2 or BAAT or ACOT4 or ACOT1 or ACOT6
   Evidence: PMID 11673457

115. MAR01205, EC 1.3.3.6
   5-oxo-12(S)-hydroxy-eicosa-(8E,10E,14Z)-trienoyl-CoA + O2 => 5-oxo-12(S)-hydroxy-eicosa-(2E,8E,10E,14Z)-tetraenoyl-CoA + H2O2  (peroxisome)
   Genes: ACOX3 or ACOX1
   Evidence: PMID 7649996

116. MAR01207, EC 4.2.1.17
   5-oxo-12(S)-hydroxy-eicosa-(2E,8E,10E,14Z)-tetraenoyl-CoA + H2O => 3(S),12(S)-dihydroxy-5-oxo-eicosa-(8E,10E,14Z)-trienoyl-CoA  (peroxisome)
   Genes: HADHA and EHHADH and ECI1 and ECI2
   Evidence: PMID 7649996

117. MAR01209, EC 1.1.1.35, 1.1.1.211
   3(S),12(S)-dihydroxy-5-oxo-eicosa-(8E,10E,14Z)-trienoyl-CoA + NAD+ => 3,5-dioxo-12(S)-hydroxy-eicosa-(8E,10E,14Z)-trienoyl-CoA + H+ + NADH  (peroxisome)
   Genes: ACAA1 and EHHADH and HSD17B4
   Evidence: PMID 7649996

118. MAR01211, EC 2.3.1.16
   3,5-dioxo-12(S)-hydroxy-eicosa-(8E,10E,14Z)-trienoyl-CoA + CoA => 3-oxo-10(S)-hydroxy-octadeca-(6E,8E,12Z)-trienoyl-CoA + acetyl-CoA  (peroxisome)
   Genes: ACAA1 and MYO5B
   Evidence: PMID 7649996

119. MAR01213, EC 3.1.2.2
   3-oxo-10(S)-hydroxy-octadeca-(6E,8E,12Z)-trienoyl-CoA + H2O => 3-oxo-10(S)-hydroxy-octadeca-(6E,8E,12Z)-trienoate + CoA + H+  (peroxisome)
   Genes: ACOT7 or ACOT2 or BAAT or ACOT4 or ACOT1 or ACOT6
   Evidence: PMID 11673457

120. MAR01245, EC 1.1.1.184
   20-COOH-10,11-dihydro-LTB4 + NADP+ => 20-COOH-LTB4 + H+ + NADPH  (mitochondria)
   Genes: DHRS4 or CBR1 or CBR3
   Evidence: PMID 9862787, 8847485

121. MAR01133, EC 1.2.1.3
   20-COOH-LTB4 + 2 H+ + NADH => 20-oxo-LTB4 + H2O + NAD+  (mitochondria)
   Genes: ALDH3A2 or ALDH2 or ALDH1B1 or ALDH9A1 or ALDH7A1
   Evidence: PMID 9799565, 9862787, 11368003 Closed in the default model.

122. MAR01247
   20-COOH-LTB4 + CoA + FAD + H2O + NAD+ => 18-COOH-LTB4 + acetyl-CoA + FADH2 + H+ + NADH  (mitochondria)

123. MAR01249, EC 6.2.1.3
   20-COOH-LTB4 + ATP + CoA <=> 20-CoA-20-oxo-LTB4 + AMP + PPi  (mitochondria)
   Genes: ACSL4 or ACSBG1 or ACSL3 or ACSBG2 or SLC27A2 or ACSL1 or ACSL6 or ACSL5 or MEIKIN
   Evidence: PMID 9784915

124. MAR01253, EC 1.3.3.6
   20-CoA-20-oxo-LTB4 + O2 => (18E)-20-oxo-20-CoA-LTB4 + H2O2  (mitochondria)
   Genes: ACOX3 or ACOX1
   Evidence: PMID 12054595

125. MAR01255, EC 4.2.1.17
   (18E)-20-oxo-20-CoA-LTB4 + H2O => 20-CoA-20-oxo-18r-hydroxy-LTB4  (mitochondria)
   Genes: HADHA and EHHADH and ECHS1
   Evidence: PMID 12054595

126. MAR01257, EC 1.1.1.35, 1.1.1.211
   20-CoA-20-oxo-18r-hydroxy-LTB4 + NAD+ => 18,20-dioxo-20-CoA-LTB4 + H+ + NADH  (mitochondria)
   Genes: HSD17B10 and HADHA and HADH
   Evidence: PMID 12054595

127. MAR01259, EC 2.3.1.16, 1.1.1.211
   18,20-dioxo-20-CoA-LTB4 + CoA => 18-CoA-18-oxo-dinor-LTB4 + acetyl-CoA  (mitochondria)
   Genes: HADHA and HADHB and ACAA2
   Evidence: PMID 12054595

128. MAR01261, EC 3.1.2.2
   18-CoA-18-oxo-dinor-LTB4 + H2O => CoA + H+ + omega-carboxy-trinor-LTB4  (mitochondria)
   Genes: ACOT7 or ACOT2 or BAAT or ACOT4 or ACOT1 or ACOT6
   Evidence: PMID 11673457

129. MAR01246, EC 1.1.1.184
   20-COOH-10,11-dihydro-LTB4 + NADP+ => 20-COOH-LTB4 + H+ + NADPH  (peroxisome)
   Genes: DHRS4 or CBR1 or CBR3
   Evidence: PMID 9862787, 8847485

130. MAR01251, EC 6.2.1.3
   20-COOH-LTB4 + ATP + CoA <=> 20-CoA-20-oxo-LTB4 + AMP + PPi  (peroxisome)
   Genes: ACSL4 or ACSBG1 or ACSL3 or ACSBG2 or SLC27A2 or ACSL1 or ACSL6 or ACSL5 or MEIKIN
   Evidence: PMID 9784915

131. MAR01254, EC 1.3.3.6
   20-CoA-20-oxo-LTB4 + O2 => (18E)-20-oxo-20-CoA-LTB4 + H2O2  (peroxisome)
   Genes: ACOX3 or ACOX1
   Evidence: PMID 12054595

132. MAR01256, EC 4.2.1.17
   (18E)-20-oxo-20-CoA-LTB4 + H2O => 20-CoA-20-oxo-18r-hydroxy-LTB4  (peroxisome)
   Genes: HADHA and EHHADH and ECI1 and ECI2
   Evidence: PMID 12054595

133. MAR01258, EC 1.1.1.35, 1.1.1.211
   20-CoA-20-oxo-18r-hydroxy-LTB4 + NAD+ => 18,20-dioxo-20-CoA-LTB4 + H+ + NADH  (peroxisome)
   Genes: ACAA1 and EHHADH and HSD17B4
   Evidence: PMID 12054595

134. MAR01260, EC 2.3.1.16
   18,20-dioxo-20-CoA-LTB4 + CoA => 18-CoA-18-oxo-dinor-LTB4 + acetyl-CoA  (peroxisome)
   Genes: ACAA1 and MYO5B
   Evidence: PMID 12054595

135. MAR01262, EC 3.1.2.2
   18-CoA-18-oxo-dinor-LTB4 + H2O => CoA + H+ + omega-carboxy-trinor-LTB4  (peroxisome)
   Genes: ACOT7 or ACOT2 or BAAT or ACOT4 or ACOT1 or ACOT6
   Evidence: PMID 11673457

136. MAR01250, EC 6.2.1.3
   20-COOH-LTB4 + ATP + CoA => 20-CoA-20-oxo-LTB4 + AMP + PPi  (endoplasmic reticulum)
   Genes: ACSL4 or ACSBG1 or ACSL3 or ACSBG2 or SLC27A2 or ACSL1 or ACSL6 or ACSL5 or MEIKIN
   Evidence: PMID 9784915 Closed in the default model.

137. MAR01263, EC 6.2.1.3
   10,11-dihydro-LTB4-CoA + AMP + PPi => 10,11-dihydro-LTB4 + ATP + CoA  (cytosol)
   Genes: ACSL4 or ACSBG1 or ACSL3 or ACSBG2 or SLC27A2 or ACSL1 or ACSL6 or ACSL5 or MEIKIN
   Evidence: PMID 9784915 Closed in the default model.

138. MAR01265, EC 6.2.1.3
   10,11-dihydro-LTB4-CoA + AMP + PPi => 10,11-dihydro-LTB4 + ATP + CoA  (endoplasmic reticulum)
   Genes: ACSL4 or ACSBG1 or ACSL3 or ACSBG2 or SLC27A2 or ACSL1 or ACSL6 or ACSL5 or MEIKIN
   Evidence: PMID 9784915 Closed in the default model.

139. MAR01235, EC 1.14.13.30
   10,11-dihydro-LTB4 + H+ + NADPH + O2 => 20-OH-10,11-dihydro-LTB4 + H2O + NADP+  (endoplasmic reticulum)
   Genes: CYP4F11 or CYP4F22 or CYP4F2 or CYP4F8 or CYP4F3
   Evidence: PMID 9862787, 8244977 Closed in the default model.

140. MAR01237, EC 1.14.13.30
   20-OH-10,11-dihydro-LTB4 + H+ + NADPH + O2 => 10,11-dihydro-20-dihydroxy-LTB4 + H2O + NADP+  (endoplasmic reticulum)
   Genes: CYP4F11 or CYP4F22 or CYP4F2 or CYP4F8 or CYP4F3
   Evidence: PMID 9862787, 8244977 Closed in the default model.

141. MAR01239, EC 1.14.13.30
   10,11-dihydro-20-dihydroxy-LTB4 + H+ + NADPH + O2 => 10,11-dihydro-20-trihydroxy-LTB4 + H2O + NADP+  (endoplasmic reticulum)
   Genes: CYP4F11 or CYP4F22 or CYP4F2 or CYP4F8 or CYP4F3
   Evidence: PMID 9862787, 8244977 Closed in the default model.

142. MAR01270, EC 1.3.3.6
   10,11-dihydro-LTB4-CoA + O2 => 5(S),12(R)-dihydroxy-eicosa-2,8-trans-6,14-cis-tetraenoyl-CoA + H2O2  (mitochondria)
   Genes: ACOX3 or ACOX1
   Evidence: PMID 11368003, 9862787

143. MAR01272, EC 4.2.1.17
   5(S),12(R)-dihydroxy-eicosa-2,8-trans-6,14-cis-tetraenoyl-CoA + H2O => 3(S),5(S),12(R)-trihydroxy-eicosa-8-trans-6,14-cis-trienoyl-CoA  (mitochondria)
   Genes: HADHA and EHHADH and ECHS1
   Evidence: PMID 11368003, 9862787

144. MAR01274, EC 1.1.1.35, 1.1.1.211
   3(S),5(S),12(R)-trihydroxy-eicosa-8-trans-6,14-cis-trienoyl-CoA + NAD+ => 3-oxo-5(S),12(R)-dihydroxy-eicosa-8-trans-6,14-cis-trienoyl-CoA + H+ + NADH  (mitochondria)
   Genes: HSD17B10 and HADHA and HADH
   Evidence: PMID 11368003, 9862787

145. MAR01276, EC 2.3.1.16, 1.1.1.211
   3-oxo-5(S),12(R)-dihydroxy-eicosa-8-trans-6,14-cis-trienoyl-CoA + CoA => 3(S),10(R)-OH-octadeca-6-trans-4,12-cis-trienoyl-CoA + acetyl-CoA  (mitochondria)
   Genes: HADHA and HADHB and ACAA2
   Evidence: PMID 9862787, 11368003

146. MAR01278, EC 3.1.2.2
   3(S),10(R)-OH-octadeca-6-trans-4,12-cis-trienoyl-CoA + H2O => 3(S),10(R)-OH-octadeca-6-trans-4,12-cis-trienoate + CoA + H+  (mitochondria)
   Genes: ACOT7 or ACOT2 or BAAT or ACOT4 or ACOT1 or ACOT6
   Evidence: PMID 11673457

147. MAR01271, EC 1.3.3.6
   10,11-dihydro-LTB4-CoA + O2 => 5(S),12(R)-dihydroxy-eicosa-2,8-trans-6,14-cis-tetraenoyl-CoA + H2O2  (peroxisome)
   Genes: ACOX3 or ACOX1
   Evidence: PMID 11368003, 9862787

148. MAR01273, EC 4.2.1.17
   5(S),12(R)-dihydroxy-eicosa-2,8-trans-6,14-cis-tetraenoyl-CoA + H2O => 3(S),5(S),12(R)-trihydroxy-eicosa-8-trans-6,14-cis-trienoyl-CoA  (peroxisome)
   Genes: HADHA and EHHADH and ECI1 and ECI2
   Evidence: PMID 11368003, 9862787

149. MAR01275, EC 1.1.1.35, 1.1.1.211
   3(S),5(S),12(R)-trihydroxy-eicosa-8-trans-6,14-cis-trienoyl-CoA + NAD+ => 3-oxo-5(S),12(R)-dihydroxy-eicosa-8-trans-6,14-cis-trienoyl-CoA + H+ + NADH  (peroxisome)
   Genes: ACAA1 and EHHADH and HSD17B4
   Evidence: PMID 11368003, 9862787

150. MAR01277, EC 2.3.1.16
   3-oxo-5(S),12(R)-dihydroxy-eicosa-8-trans-6,14-cis-trienoyl-CoA + CoA => 3(S),10(R)-OH-octadeca-6-trans-4,12-cis-trienoyl-CoA + acetyl-CoA  (peroxisome)
   Genes: ACAA1 and MYO5B
   Evidence: PMID 9862787, 11368003

151. MAR01279, EC 3.1.2.2
   3(S),10(R)-OH-octadeca-6-trans-4,12-cis-trienoyl-CoA + H2O => 3(S),10(R)-OH-octadeca-6-trans-4,12-cis-trienoate + CoA + H+  (peroxisome)
   Genes: ACOT7 or ACOT2 or BAAT or ACOT4 or ACOT1 or ACOT6
   Evidence: PMID 11673457

152. MAR01285
   10,11-dihydro-12-epi-LTB4 => 10,11-dihydro-LTB4  (cytosol)
   Evidence: PMID 9862787, 8244977 Closed in the default model.

153. MAR01287, EC 1.14.13.34
   H+ + leukotriene E4 + NADPH + O2 => 20-hydroxy-LTE4 + H2O + NADP+  (peroxisome)
   Evidence: PMID 12054595

154. MAR01288, EC 1.1.1.1
   20-hydroxy-LTE4 + NAD+ => 20-oxo-LTE4 + H+ + NADH  (peroxisome)
   Genes: ADHFE1 or ADH6 or ADH1A or ADH7 or ADH1B or ADH5 or ADH4 or ADH1C
   Evidence: PMID 12054595

155. MAR01289, EC 1.2.1.3
   20-oxo-LTE4 + H2O + NAD+ => 20-COOH-LTE4 + 2 H+ + NADH  (peroxisome)
   Genes: ALDH3A2 or ALDH2 or ALDH1B1 or ALDH9A1 or ALDH7A1
   Evidence: PMID 12054595

156. MAR01290, EC 6.2.1.3
   20-COOH-LTE4-CoA + AMP + PPi <=> 20-COOH-LTE4 + ATP + CoA  (peroxisome)
   Genes: ACSL4 or ACSBG1 or ACSL3 or ACSBG2 or SLC27A2 or ACSL1 or ACSL6 or ACSL5 or MEIKIN
   Evidence: PMID 9784915

157. MAR01291, EC 1.3.3.6
   20-COOH-LTE4-CoA + O2 => (18E)-20-oxo-20-CoA-LTE4 + H2O2  (peroxisome)
   Genes: ACOX3 or ACOX1
   Evidence: PMID 12054595

158. MAR01292, EC 4.2.1.17
   (18E)-20-oxo-20-CoA-LTE4 + H2O => 18(R)-hydroxy-20-oxo-20-CoA-LTE4  (peroxisome)
   Genes: HADHA and EHHADH and ECI1 and ECI2
   Evidence: PMID 12054595

159. MAR01293, EC 1.1.1.35, 1.1.1.211
   18(R)-hydroxy-20-oxo-20-CoA-LTE4 + NAD+ => 20-COOH-18-oxo-LTE4-CoA + H+ + NADH  (peroxisome)
   Genes: ACAA1 and EHHADH and HSD17B4
   Evidence: PMID 12054595, 12054595

160. MAR01294, EC 2.3.1.16
   20-COOH-18-oxo-LTE4-CoA + CoA => acetyl-CoA + omega-COOH-dinor-LTE4-CoA  (peroxisome)
   Genes: ACAA1 and MYO5B
   Evidence: PMID 12054595

161. MAR01295, EC 3.1.2.2
   18-COOH-LTE4 + CoA + H+ <=> H2O + omega-COOH-dinor-LTE4-CoA  (peroxisome)
   Genes: ACOT7 or ACOT2 or BAAT or ACOT4 or ACOT1 or ACOT6
   Evidence: PMID 11673457

162. MAR01296, EC 1.3.3.6
   O2 + omega-COOH-dinor-LTE4-CoA => 18-COOH-(16E)-dinor-LTE5-CoA + H2O2  (peroxisome)
   Genes: ACAA1 or ACOX3 or ACOX1 or ACOX2
   Evidence: PMID 12054595

163. MAR01297, EC 1.3.1.34
   18-COOH-(15E)-dinor-LTE4-CoA + NADP+ <=> 18-COOH-(16E)-dinor-LTE5-CoA + H+ + NADPH  (peroxisome)
   Genes: DECR1 or DECR2
   Evidence: PMID 12054595

164. MAR01298, EC 5.3.3.8
   16e-18-oxo-18-CoA-dinor-LTE4 <=> 18-COOH-(15E)-dinor-LTE4-CoA  (peroxisome)
   Genes: HADHA and EHHADH and ECI1 and ECI2
   Evidence: PMID 12054595

165. MAR01299, EC 4.2.1.17
   16e-18-oxo-18-CoA-dinor-LTE4 + H2O => 16(S)-hydroxy-18-oxo-18-CoA-LTE4  (peroxisome)
   Genes: HADHA and EHHADH and ECI1 and ECI2
   Evidence: PMID 12054595

166. MAR01300, EC 1.1.1.35, 1.1.1.211
   16(S)-hydroxy-18-oxo-18-CoA-LTE4 + NAD+ => 16,18-oxo-18-CoA-dinor-LTE4 + H+ + NADH  (peroxisome)
   Genes: ACAA1 and EHHADH and HSD17B4
   Evidence: PMID 12054595, 12054595

167. MAR01301, EC 2.3.1.16
   16e-18-oxo-18-CoA-dinor-LTE4 + CoA + H2O => acetyl-CoA + 5 H+ + omega-COOH-tetranor-LTE3-CoA  (peroxisome)
   Genes: ACAA1 and MYO5B

168. MAR01303, EC 1.3.3.6
   3 H+ + O2 + omega-COOH-tetranor-LTE3-CoA => (13E)-tetranor-16-oxo-16-CoA-LTE4 + H2O2  (peroxisome)
   Genes: ACOX3 or ACOX1

169. MAR01304, EC 3.1.2.2
   (13E)-tetranor-16-oxo-16-CoA-LTE4 + H2O => (13E)-tetranor-16-carboxy-LTE4 + CoA + H+  (peroxisome)
   Genes: ACOT7 or ACOT2 or BAAT or ACOT4 or ACOT1 or ACOT6
   Evidence: PMID 11673457